Purine metabolism in an organism or community that the file does not name
Subsystem of SRR9220469.asm1 (Gibbons-Lab/2021_microbiome_course_data), a genome-scale metabolic model of an organism or community that the file does not name. It holds 12 reactions and 8 genes.
The model file names no subsystems; reactions are grouped by the subsystem or pathway that their identifiers have in BiGG, VMH, KEGG or MetaCyc, so a group may be only a fragment of its pathway.

- DGDP + H+ + Phosphoenolpyruvate -> DGTP + Pyruvate in the cytosol. DGTP:pyruvate 2-O-phosphotransferase, cytosol (EC 2.7.1.40), encoded by k141_1_238. Rhea 30791, 30792; KEGG R01858; MetaNetX MNXR95613.
- ATP + Reduced FMN -> DATP + FMN C17H19N4O9P + H2O in the cytosol. ANTDR, encoded by k141_15_251.
- ADP + ATP + 4 H+ -> P1,P3-Bis(5-adenosyl) triphosphate + Diphosphate in the cytosol. AP3S, encoded by k141_19_323.
- H2O + P1,P3-Bis(5-adenosyl) triphosphate -> ADP + AMP + 5 H+ in the cytosol. TPHAP, no gene assigned.
- Allantoate + H2O <-> (-)-Ureidoglycolate + Urea in the cytosol. ATAH_1, no gene assigned.
- ATP + Deoxyguanosine -> ADP + DGMP + H+ in the cytosol. Deoxyguanosine kinase (EC 2.7.1.113, 2.7.1.145, 2.7.1.74), encoded by k141_1_82. Rhea 19201, 19202; KEGG R01967; MetaNetX MNXR97323.
- ATP + GTP + 6 H+ -> AMP + PppGpp in the cytosol. GDPDPKE, encoded by k141_15_35 or k141_15_65.
- H2O + PppGpp -> 8 H+ + Phosphate + Guanosine 3',5'-bis(diphosphate) in the cytosol. GDTPR, encoded by k141_15_65 or k141_1_207.
- H2O + PppGpp -> GTP + 7 H+ + Diphosphate in the cytosol. PPGPPDPE, encoded by k141_15_35.
- Guanosine + H2O -> Guanine + D-Ribose in the cytosol. Ribosylpyrimidine nucleosidase (EC 3.2.2.1, 3.2.2.8), encoded by k141_1_59. Rhea 30771, 30772; KEGG R01677; MetaNetX MNXR100392.
- Reduced FMN + GTP -> DGTP + FMN C17H19N4O9P + H2O in the cytosol. RNTR2_2, encoded by k141_15_251.
- DADP + H+ + Phosphoenolpyruvate -> DATP + Pyruvate in the cytosol. DATP:pyruvate O2-phosphotransferase Purine metabolism EC:2.7.1.40, encoded by k141_1_238. Rhea 30727, 30728; KEGG R01138; MetaNetX MNXR97145.